Biotin metabolism in Staphylococcus aureus subsp aureus CIG290
Subsystem of AGORA2 Staphylococcus aureus subsp aureus CIG290, a genome-scale metabolic model of Staphylococcus aureus subsp aureus CIG290, version 2.01. It holds 5 reactions and 6 genes.

1. 8-amino-7-oxononanoate synthase (AOXSr), EC 2.3.1.47
   L-alanine + H+ + Pimeloyl-CoA <-> 8-Amino-7-oxononanoate + CO2 + CoA  (cytosol)

2. adenosylmethionine-8-amino-7-oxononanoate transaminase (AMAOTr), EC 2.6.1.62
   8-Amino-7-oxononanoate + S-Adenosyl-L-methionine <-> S-Adenosyl-4-methylthio-2-oxobutanoate + 7,8-Diaminononanoate  (cytosol)
   Genes: 931451.3.290.peg

3. dethiobiotin synthase (DBTS), EC 6.3.3.3
   ATP + CO2 + 7,8-Diaminononanoate -> ADP + Dethiobiotin + 3 H+ + phosphate  (cytosol)
   Genes: 931451.3.291.peg

4. Biotin synthase (BTS4), EC 2.8.1.6
   S-Adenosyl-L-methionine + Dethiobiotin + Sulfur -> Biotin + 5-Deoxyadenosine + H+ + L-methionine  (cytosol)
   Genes: 931451.3.289.peg

5. biotin-carboxyl-carrier-protein:carbon-dioxide ligase (ADP-forming) (BTNCLi)
   Holocarboxylase (biotin covalent bound to Lys residue of apoC) + ATP + Bicarbonate -> ADP + Carboxybiotin-carboxyl-carrier protein + H+ + phosphate  (cytosol)
   Genes: DH59_RS14685 and DH59_RS14095 and unknown gene and DH59_RS14690

Genes: 931451.3.290.peg, DH59_RS14685, DH59_RS14095, DH59_RS14690, 931451.3.289.peg, 931451.3.291.peg